Butanoate metabolism in Homo sapiens
Subsystem of ecModel (SysBioChalmers/EnzymeConstrained_humanModels), a genome-scale metabolic model of Homo sapiens. It holds 34 reactions and 20 genes.

- acetoacetate [cytosol] + ATP [cytosol] + CoA [cytosol] + 6.3371e-05 prot_Q86V21 [extracellular] -> acetoacetyl-CoA [cytosol] + AMP [cytosol] + PPi [cytosol]. (No1), encoded by AACS.
- acetoacetyl-CoA [cytosol] + CoA [cytosol] + 9.4162e-06 prot_Q9BWD1 [extracellular] -> 2 acetyl-CoA [cytosol]. (No1), encoded by ACAT2.
- 2 acetyl-CoA [cytosol] + 3.0864e-07 prot_Q9BWD1 [extracellular] -> acetoacetyl-CoA [cytosol] + CoA [cytosol]. (reversible) (No1), encoded by ACAT2.
- butyryl-CoA + FAD -> pmet_HMR_3163 in the mitochondria. (arm), encoded by ACAD10 or ACADM or ACADS or ACAD8 or ACAD9 or ACADSB or ACAD11.
- 2.8637e-08 prot_Q6JQN1 [extracellular] + pmet_HMR_3163 [mitochondria] -> crotonyl-CoA [mitochondria] + FADH2 [mitochondria]. (No1), encoded by ACAD10.
- crotonyl-CoA + H2O -> (R)-3-hydroxybutanoyl-CoA in the mitochondria. (reversible) (EC 4.2.1.55), encoded by ECHDC2.
- (R)-3-hydroxybutanoyl-CoA -> crotonyl-CoA + H2O in the mitochondria. HMR_7709 (EC 4.2.1.55), encoded by ECHDC2.
- 1.4468e-05 prot_P11310 [extracellular] + pmet_HMR_3163 [mitochondria] -> crotonyl-CoA [mitochondria] + FADH2 [mitochondria]. (No2), encoded by ACADM.
- 1.3355e-05 prot_P16219 [extracellular] + pmet_HMR_3163 [mitochondria] -> crotonyl-CoA [mitochondria] + FADH2 [mitochondria]. (No3), encoded by ACADS.
- 2.8637e-08 prot_Q9UKU7 [extracellular] + pmet_HMR_3163 [mitochondria] -> crotonyl-CoA [mitochondria] + FADH2 [mitochondria]. (No4), encoded by ACAD8.
- 2.8637e-08 prot_Q9H845 [extracellular] + pmet_HMR_3163 [mitochondria] -> crotonyl-CoA [mitochondria] + FADH2 [mitochondria]. (No5), encoded by ACAD9.
- 1.3355e-05 prot_P45954 [extracellular] + pmet_HMR_3163 [mitochondria] -> crotonyl-CoA [mitochondria] + FADH2 [mitochondria]. (No6), encoded by ACADSB.
- 2.8637e-08 prot_Q709F0 [extracellular] + pmet_HMR_3163 [mitochondria] -> crotonyl-CoA [mitochondria] + FADH2 [mitochondria]. (No7), encoded by ACAD11.
- acetoacetyl-CoA + acetyl-CoA + H2O -> pmet_HMR_4604 in the peroxisome. (arm), encoded by HMGCS1 or HMGCS2.
- pmet_HMR_4604 [peroxisome] + 0.0066613 prot_Q01581 [extracellular] -> CoA [peroxisome] + H+ [peroxisome] + HMG-CoA [peroxisome]. (No1), encoded by HMGCS1.
- pmet_HMR_4604 [peroxisome] + 0.0066613 prot_P54868 [extracellular] -> CoA [peroxisome] + H+ [peroxisome] + HMG-CoA [peroxisome]. (No2), encoded by HMGCS2.
- (R)-3-hydroxybutanoate + NAD+ -> pmet_HMR_4461 in the mitochondria. (arm), encoded by BDH1 or BDH2 or ENSG00000275544.
- pmet_HMR_4461 [mitochondria] + 2.01e-07 prot_Q02338 [extracellular] -> acetoacetate [mitochondria] + H+ [mitochondria] + NADH [mitochondria]. (No1), encoded by BDH1.
- acetoacetate + H+ + NADH -> pmet_HMR_4461_REV in the mitochondria. (reversible) (arm), encoded by BDH1 or BDH2 or ENSG00000275544.
- 3.7538e-07 prot_Q02338 [extracellular] + pmet_HMR_4461_REV [mitochondria] -> (R)-3-hydroxybutanoate [mitochondria] + NAD+ [mitochondria]. (reversible) (No1), encoded by BDH1.
- 3.7538e-07 prot_Q9BUT1 [extracellular] + pmet_HMR_4461_REV [mitochondria] -> (R)-3-hydroxybutanoate [mitochondria] + NAD+ [mitochondria]. (reversible) (No2), encoded by BDH2.
- 2.01e-07 prot_Q9BUT1 [extracellular] + pmet_HMR_4461 [mitochondria] -> acetoacetate [mitochondria] + H+ [mitochondria] + NADH [mitochondria]. (No2), encoded by BDH2.
- 2-hydroxybutyrate + NAD+ -> pmet_HMR_5351 in the cytosol. (arm), encoded by LDHB or UEVLD or LDHC or LDHAL6A or LDHAL6B.
- 4.6296e-06 prot_P07195 [extracellular] + pmet_HMR_5351 [cytosol] -> 2-oxobutyrate [cytosol] + H+ [cytosol] + NADH [cytosol]. (No1), encoded by LDHB.
- 2-oxobutyrate + H+ + NADH -> pmet_HMR_5351_REV in the cytosol. (reversible) (arm), encoded by LDHB or UEVLD or LDHC or LDHAL6A or LDHAL6B.
- 1.0415e-06 prot_P07195 [extracellular] + pmet_HMR_5351_REV [cytosol] -> 2-hydroxybutyrate [cytosol] + NAD+ [cytosol]. (reversible) (No1), encoded by LDHB.
- 1.0415e-06 prot_Q8IX04 [extracellular] + pmet_HMR_5351_REV [cytosol] -> 2-hydroxybutyrate [cytosol] + NAD+ [cytosol]. (reversible) (No2), encoded by UEVLD.
- 1.0415e-06 prot_P07864 [extracellular] + pmet_HMR_5351_REV [cytosol] -> 2-hydroxybutyrate [cytosol] + NAD+ [cytosol]. (reversible) (No3), encoded by LDHC.
- 1.0415e-06 prot_Q6ZMR3 [extracellular] + pmet_HMR_5351_REV [cytosol] -> 2-hydroxybutyrate [cytosol] + NAD+ [cytosol]. (reversible) (No4), encoded by LDHAL6A.
- 1.0415e-06 prot_Q9BYZ2 [extracellular] + pmet_HMR_5351_REV [cytosol] -> 2-hydroxybutyrate [cytosol] + NAD+ [cytosol]. (reversible) (No5), encoded by LDHAL6B.
- 4.6296e-06 prot_Q8IX04 [extracellular] + pmet_HMR_5351 [cytosol] -> 2-oxobutyrate [cytosol] + H+ [cytosol] + NADH [cytosol]. (No2), encoded by UEVLD.
- 4.6296e-06 prot_P07864 [extracellular] + pmet_HMR_5351 [cytosol] -> 2-oxobutyrate [cytosol] + H+ [cytosol] + NADH [cytosol]. (No3), encoded by LDHC.
- 4.6296e-06 prot_Q6ZMR3 [extracellular] + pmet_HMR_5351 [cytosol] -> 2-oxobutyrate [cytosol] + H+ [cytosol] + NADH [cytosol]. (No4), encoded by LDHAL6A.
- 4.6296e-06 prot_Q9BYZ2 [extracellular] + pmet_HMR_5351 [cytosol] -> 2-oxobutyrate [cytosol] + H+ [cytosol] + NADH [cytosol]. (No5), encoded by LDHAL6B.

Genes: ECHDC2, ACAT2, AACS, ACAD10, ACADM, ACADS, ACAD8, ACAD9, ACADSB, ACAD11, BDH1, BDH2, ENSG00000275544, HMGCS1, HMGCS2, LDHB, UEVLD, LDHC, LDHAL6A, LDHAL6B